Thiamine Metabolism in an organism that the file does not name
Subsystem of OptFlux repository model iCG238, a genome-scale metabolic model of an organism that the file does not name. It holds 1 reaction and 1 gene.

reaction | equation | compartment | EC | gene rule | PMID
TMDPK: thiamine diphosphokinase | ATP_C10H12N5O13P3 + Thiamin_C12H17N4OS → AMP_C10H12N5O7P + H+_H + Thiamine diphosphate_C12H16N4O7P2S | cytosol | 2.7.6.2 | BLBBGE_618 | -